SRR9220153.asm1 (Gibbons-Lab/2021_microbiome_course_data): Carbohydrate Metabolism
Organism: an organism or community that the file does not name
10 reactions and 8 genes.
The model file names no subsystems; reactions are grouped by the subsystem or pathway that their identifiers have in BiGG, VMH, KEGG or MetaCyc, so a group may be only a fragment of its pathway.

- H2O + Lactose-6-phosphate <-> D-Galactose 6-phosphate + Beta-D-Glucose in the cytosol. 6-phospho-beta-galactosidase, encoded by k141_56_56.
- ATP + Beta-D-Glucose -> ADP + Beta D glucose 6 phosphate + H+ in the cytosol. ATP D-glucose 6-phosphotransferase, encoded by k141_295_30.
- Arbutin 6-phosphate + H2O -> Beta D glucose 6 phosphate + Hydroquinone in the cytosol. Arbutin 6-phosphate glucohydrolase, encoded by k141_78_24.
- Acetate + ATP -> Acetyl adenylate + Diphosphate in the cytosol. Acetate CoA ligase AMP-forming, encoded by k141_55_113.
- Acetyl adenylate + CoA <-> Acetyl-CoA + AMP in the cytosol. Acetyl adenylate CoA ligase AMP-forming, encoded by k141_55_113.
- ATP + D-Glucose -> ADP + D-Glucose 6-phosphate + H+ in the cytosol. Hexokinase (D-glucose:ATP), encoded by k141_295_30.
- ATP + D-Fructose -> ADP + D-Fructose 6-phosphate + H+ in the cytosol. Hexokinase (D-fructose:ATP), encoded by k141_108_24.
- ATP + Deamino-NAD+ + Ammonium -> AMP + NAD+ + Diphosphate + H+ in the cytosol. NAD synthase (nh3), encoded by k141_55_49.
- ATP + D-Ribose -> ADP + Alpha-D-Ribose 5-phosphate + H+ in the cytosol. Ribokinase reversible, encoded by k141_109_6.
- ATP + D-Tagatose 6-phosphate -> ADP + D-Tagatose 1,6-biphosphate + H+ in the cytosol. Tagatose-6-phosphate kinase, encoded by k141_108_22.

Genes: k141_56_56, k141_55_113, k141_78_24, k141_295_30, k141_108_24, k141_55_49, k141_109_6, k141_108_22